Path2Models BMID000000141507: Synthesis and degradation of ketone bodies
Organism: Sulfolobus islandicus (strain M.16.4 / Kamchatka #3)
2 reactions and 8 genes.
The model assigns no subsystems; reactions are grouped by the KEGG pathway of their KEGG reaction, so a group may be only a fragment of its pathway. Arrows are two-way because the pipeline did not curate directions.

- H(+) + CoA + (3S)-3-hydroxy-3-methylglutaryl-CoA(5-) <=> acetoacetyl-CoA(4-) + H2O + acetyl-CoA(4-) in the intracellular. acetyl-CoA:acetoacetyl-CoA C-acetyltransferase (thioester-hydrolysing, carboxymethyl-forming) (EC 2.3.3.10, 4.1.3.5), encoded by M164_RS07865. KEGG R01978.
- CoA + acetoacetyl-CoA(4-) <=> 2 acetyl-CoA(4-) in the intracellular. Acetyl-CoA:acetyl-CoA C-acetyltransferase (EC 2.3.1.16, 2.3.1.9), encoded by M164_RS00950 or M164_RS01510 or M164_RS03460 or M164_RS03465 or M164_RS04175 or M164_RS12190 or M164_RS13335. KEGG R00238.

Genes: M164_RS00950, M164_RS01510, M164_RS03460, M164_RS03465, M164_RS04175, M164_RS12190, M164_RS13335, M164_RS07865